218496.4 (emmamglass/ProbioticsAndWomensHealth), a genome-scale metabolic model of Tropheryma whipplei TW08/27: subsystems with one or two reactions
The model file names no subsystems; reactions are grouped by the subsystem or pathway that their identifiers have in BiGG, VMH, KEGG or MetaCyc, so a group may be only a fragment of its pathway.
Gene identifiers with a prefix, such as twh:TWT_788, appear to be sequence matches in KEGG and can belong to other species.

1. Pyruvate Dehydrogenase, EC 1.2.1.-, 1.2.1.M10, 1.2.4.1
   NAD + CoA + Pyruvate <=> NADH + Acetyl-CoA + CO2  (cytosol)
   Genes: twh:TWT_788 or tws:TW515 or twh:TWT_789 or cthm:CFE_2278 or tws:TW260 or woo:wOo_09510 or twh:TWT_790
Subsystem: pyruvate fermentation to acetate and lactate I

1. reduced ferredoxin:dinitrogen oxidoreductase (ATP-hydrolysing), EC 1.18.6.1
   16 H2O + N2 + 8 Reducedferredoxin + 16 ATP <=> 2 NH3 + 8 Oxidizedferredoxin + H2 + 16 ADP + 16 Phosphate + 6 H+  (cytosol)
   Genes: mig:Metig_1419 or ehl:EHLA_0587 or tto:Thethe_01584
2. ATP:carbamate phosphotransferase, EC 2.7.2.2
   Carbamate + ATP <=> ADP + Carbamoylphosphate  (cytosol)
   Genes: haxi:HAALTHF_04080n or tws:TW404 or twh:TWT_366
Subsystem: Nitrogen metabolism

1. Reduced Ferredoxin:Acetylene Oxidoreductase (Atp-Hydrolysing), EC 1.18.6.1
   Ethyne + H2O + ATP + H+ + Reducedferredoxin <=> Ethylene + ADP + Phosphate + Oxidizedferredoxin  (cytosol)
   Genes: mig:Metig_1419 or ehl:EHLA_0587 or tto:Thethe_01584
2. cis-3-Chloro-2-propene-1-ol:NAD+ oxidoreductase, EC 1.1.1.1
   cis-3-Chloro-2-propene-1-ol + NAD <=> cis-3-Chloroallyl aldehyde + NADH + H+  (cytosol)
   Genes: std:SPPN_10495
Subsystem: Chloroalkane and chloroalkene degradation

1. GDPmannose:dolichyl-phosphate O-beta-D-mannosyltransferase, EC 2.4.1.83
   GDP-mannose + Dolichyl phosphate + H+ <=> Dolichyl phosphate D-mannose + GDP  (cytosol)
   Genes: abai:IMCC26256_111300 or twh:TWT_765
Subsystem: N-Glycan biosynthesis

1. Pyruvic Carboxylase, EC 6.4.1.1
   ATP + Pyruvate + H2CO3 => Oxaloacetate + ADP + Phosphate + H+  (cytosol)
   Genes: tws:TW647
2. 2-oxoacid dehydrogenase family protein, EC 2.3.1.61
   Succinyl-CoA + Dihydrolipoamide-E <=> S-Succinyldihydrolipoamide-E + CoA  (cytosol)
   Genes: tws:TW259
Subsystem: Citrate cycle (TCA cycle)

1. ALAR, EC 5.1.1.1
   L-Alanine <=> D-Alanine  (cytosol)
   Genes: twh:TWT_496 or tws:TW267
2. ALAALAr, EC 6.3.2.4
   2 D-Alanine + ATP => ADP + Phosphate + H+ + Ala-Ala  (cytosol)
   Genes: mmn:midi_01206 or twh:TWT_505
Subsystem: D-Alanine metabolism

1. Udp-N-Acetyl-D-Glucosamine:Undecaprenyl-Phosphate N-Acetyl-D-Glucosamine Phosphotransferase, EC 2.7.8.33
   Undecaprenylphosphate + UDP-N-acetylglucosamine <=> UMP + Undecaprenyl diphospho N-acetyl-glucosamine  (cytosol)
   Genes: rpla:A4Z71_04800 or gur:Gura_3046
Subsystem: enterobacterial common antigen biosynthesis

1. S-Adenosyl-L-Methionine:Caffeoyl-Coa 3-O-Methyltransferase, EC 2.1.1.104
   5-Hydroxyferuloyl-CoA + S-Adenosyl-L-methionine <=> Sinapoyl-CoA + S-Adenosyl-homocysteine + H+  (cytosol)
   Genes: eol:Emtol_3530
Subsystem: Phenylpropanoid biosynthesis

1. 2-Oxoglutarate dehydrogenase complex, EC 1.2.1.M9, 1.2.4.2, 1.8.1.4
   2-Oxoglutarate + NAD + CoA <=> Succinyl-CoA + NADH + CO2  (cytosol)
   Genes: cthm:CFE_2278 or tws:TW260 or tws:TW259 or woo:wOo_09510
Subsystem: superpathway of cytosolic glycolysis (plants), pyruvate dehydrogenase and TCA cycle

1. Cytosol Aminopeptidase, EC 3.4.11.1, 3.4.11.2, 3.4.11.23
   R-S-Cysteinylglycine + H2O <=> R-S-Alanine + Glycine  (cytosol)
   Genes: tws:TW371 or nii:Nit79A3_1360 or twh:TWT_501
2. L-cysteinylglycine dipeptidase, EC 3.4.11.1, 3.4.11.2, 3.4.11.23
   Cys-Gly + H2O <=> L-Cysteine + Glycine  (cytosol)
   Genes: tws:TW371 or nii:Nit79A3_1360 or twh:TWT_501
Subsystem: Glutathione metabolism

1. Sulfatide sulfohydrolase, EC 3.1.6.1, 3.1.6.8
   Sulfatide + H2O <=> Cerebroside + Sulfate + H+  (cytosol)
   Genes: vir:X953_15095
Subsystem: Sphingolipid metabolism

1. Estrone 3-sulfate sulfohydrolase, EC 3.1.6.1, 3.1.6.2
   Estrone 3-sulfate + H2O => Estrone + Sulfate + H+  (cytosol)
   Genes: vir:X953_15095
Subsystem: Steroid hormone biosynthesis

1. Trichloroethanol:NAD+ oxidoreductase, EC 1.1.1.1
   Chloral hydrate + NADH + H+ <=> Trichloroethanol + H2O + NAD  (cytosol)
   Genes: std:SPPN_10495
Subsystem: Metabolism of xenobiotics by cytochrome P450

1. Alcohol:Nad+ Oxidoreductase, EC 1.1.1.1
   (2-Naphthyl)methanol + NAD <=> 2-Naphthaldehyde + NADH + H+  (cytosol)
   Genes: std:SPPN_10495
2. 1-Hydroxymethylnaphthalene:Nad+ Oxidoreductase, EC 1.1.1.1
   1-Naphthalenemethanol + NAD <=> 1-Naphthaldehyde + NADH + H+  (cytosol)
   Genes: std:SPPN_10495
Subsystem: Naphthalene degradation

1. primary_alcohol:NAD+ oxidoreductase, EC 1.1.1.1, 1.1.1.71
   1-Alcohol + NAD <=> RCHO + NADH + H+  (cytosol)
   Genes: std:SPPN_10495
Subsystem: Fatty Acid Degradation

1. 3,4-Dihydroxyphenylglycolaldehyde Reductase, EC 1.1.1.1
   3,4-Dihydroxymandelaldehyde + NADH + H+ <=> 3,4-Dihydroxyphenylethyleneglycol + NAD  (cytosol)
   Genes: std:SPPN_10495
2. 3,4-Dihydroxy-L-Phenylalanine:Oxygen 4,5-Oxidoreductase (Recyclizing), EC 1.13.11.-, 1.13.11.29
   L-Dopa + O2 => 4-(L-Alanin-3-yl)-2-hydroxy-cis,cis-muconate 6-semialdehyde + H+  (cytosol)
   Genes: mtv:RVBD_0781
Subsystem: Tyrosine metabolism

1. Retinol Dehydrogenase, EC 1.1.1.1, 1.1.1.105
   Retinol + NAD <=> Retinal + NADH + H+  (cytosol)
   Genes: std:SPPN_10495
Subsystem: Retinol metabolism

1. 2-Hydroxy-4-oxobutane-1,2,4-tricarboxylate 2,3-hydro-lyase, EC 4.2.1.83
   4-Carboxy-4-hydroxy-2-oxoadipate <=> 4-Oxalomesaconate + H2O  (cytosol)
   Genes: cmag:CBW24_02300
Subsystem: Benzoate degradation

1. Acrylamidase, EC 3.5.1.4
   Acrylamide + H2O => Acrylate + NH3  (cytosol)
   Genes: vei:Veis_0353 or lagg:B0E33_10030
Subsystem: Styrene degradation

1. Indole Acetamide Hydrolase, EC 3.5.1.4
   Indole-3-acetamide + H2O => Indoleacetate + NH3  (cytosol)
   Genes: vei:Veis_0353 or lagg:B0E33_10030
Subsystem: Tryptophan metabolism

1. Pantoate:Beta-Alanine Ligase (Amp-Forming), EC 6.3.2.1
   beta-Alanine + Pantoate + ATP => PPi + AMP + 2 H+ + PAN  (cytosol)
   Genes: twh:TWT_063
2. 3-Aminopropanoate:2-oxoglutarate aminotransferase, EC 2.6.1.19, 2.6.1.55
   2-Oxoglutarate + beta-Alanine <=> 3-Oxopropanoate + L-Glutamate  (cytosol)
   Genes: tws:TW652
Subsystem: beta-Alanine metabolism

1. UDP-N-acetylmuramate:L-alanine ligase (ADP-forming), EC 6.3.2.8
   ATP + L-Alanine + UDP-MurNAc => ADP + Phosphate + H+ + UDP-N-acetylmuramoyl-L-alanine  (cytosol)
   Genes: tws:TW541
2. UDP-N-acetylmuramoyl-L-alanine:D-glutamate ligase(ADP-forming), EC 6.3.2.9
   UDP-N-acetylmuramoyl-L-alanine + D-Glutamate + ATP => UDP-N-acetylmuramoyl-L-alanyl-D-glutamate + ADP + Phosphate + H+  (cytosol)
   Genes: tws:TW544
Subsystem: D-Glutamine and D-glutamate metabolism

1. octanoyl-[acp]:protein N6-octanoyltransferase, EC 2.3.1.181
   Apoprotein + Octanoyl-ACP <=> Protein N6-(octanoyl)lysine + H+ + ACP  (cytosol)
   Genes: tws:TW302
Subsystem: Lipoic acid metabolism

1. 1-deoxy-1-imino-D-erythrose 4-phosphate synthase, EC 2.2.1.1
   Aminofructose 6-phosphate + ribose-5-phosphate <=> Iminoerythrose 4-phosphate + Sedoheptulose7-phosphate  (cytosol)
   Genes: tws:TW431
Subsystem: Biosynthesis of ansamycins

1. Transketolase, Putative, EC 2.2.1.1
   D-fructose-6-phosphate + Glyceraldehyde3-phosphate <=> D-Erythrose4-phosphate + D-Xylulose5-phosphate  (cytosol)
   Genes: tws:TW431
Subsystem: Carbon fixation in photosynthetic organisms

1. Adenylyl-Molybdopterin:Molybdate Molybdate Transferase (Amp-Forming), EC 2.10.1.1
   Molybdate + 5'-O-{[({[(5aR,8R,9aR)-2-amino-4-oxo-6-sulfanyl-7-sulfido-3,5,5a,8,9a,10-hexahydro-4H-pyrano[3,2-g]pteridin-8-yl]methoxy}phosphinato)oxy]phosphinato}adenosine + H+ <=> Mo-molybdopterin + H2O + AMP  (cytosol)
   Genes: iva:Isova_2221 or aai:AARI_04680
Subsystem: molybdenum cofactor biosynthesis

1. ATP:1,2-diacylglycerol 3-phosphotransferase, EC 2.7.1.107
   1,2-Diacyl-sn-glycerol + ATP <=> 1,2-diacyl-sn-glycerol 3-phosphate + ADP + H+  (cytosol)
   Genes: apr:Apre_0330
Subsystem: Glycerolipid metabolism

1. Glu-Trna(Gln):L-Glutamine Amido-Ligase(Adp-Forming), EC 6.3.5.7
   Glu-tRNA(Gln) + H2O + ATP + L-Glutamine <=> Gln-tRNA(Gln) + ADP + Phosphate + L-Glutamate + H+  (cytosol)
   Genes: twh:TWT_412 or tws:TW355 or tws:TW357 or sami:SAMIE_1014560
2. Asp-tRNA(Asn):L-glutamine amido-ligase (ADP-forming), EC 6.3.5.6
   Asn-tRNA(Asn) + ADP + Phosphate + L-Glutamate + 2 H+ <=> Asp-tRNA(Asn) + H2O + ATP + L-Glutamine  (cytosol)
   Genes: twh:TWT_412 or tws:TW355 or tws:TW357 or sami:SAMIE_1014560
Subsystem: Aminoacyl-tRNA biosynthesis

1. Biotin:CoA ligase (AMP-forming), EC 6.2.1.11, 6.3.4.10, 6.3.4.11
   BIOT + ATP => Biotinyl-5-AMP + PPi  (cytosol)
   Genes: twh:TWT_024
2. Biotinyl-5'-AMP:apo-[carboxylase] ligase (AMP-forming), EC 6.3.4.10, 6.3.4.11, 6.3.4.15
   Apo-[carboxylase] + Biotinyl-5-AMP <=> AMP + 2 H+ + Holo-[carboxylase]  (cytosol)
   Genes: twh:TWT_024
Subsystem: Biotin metabolism

1. rxn07573, EC 1.1.1.-
   3-Oxostearoyl-CoA + NADPH + H+ <=> 3-Hydroxystearoyl-CoA + NADP  (cytosol)
   Genes: twh:TWT_313 or msed:E3O41_06790
Subsystem: Biosynthesis of unsaturated fatty acids

1. 1,4-alpha-D-Glucan:orthophosphate alpha-D-glucosyltransferase, EC 2.4.1.1
   Amylose + Glucose-1-phosphate <=> Starch + Phosphate  (cytosol)
   Genes: mick:B1A86_00005805
Subsystem: Starch and sucrose metabolism

1. 5,10-methylenetetrahydromethanopterin:glycine hydroxymethyltransferase, EC 2.1.2.-, 2.1.2.1
   H4MPT + L-Serine <=> 5,10-Methylenetetrahydromethanopterin + H2O + Glycine  (cytosol)
   Genes: tws:TW655
2. Formaldehyde Transketolase, EC 2.2.1.3
   Formaldehyde + D-Xylulose5-phosphate <=> Glycerone + Glyceraldehyde3-phosphate  (cytosol)
Subsystem: Methane metabolism

1. NTP:pyruvate O2-phosphotransferase, EC 2.7.1.40
   NTP + Pyruvate <=> NDP + Phosphoenolpyruvate + H+  (cytosol)
   Genes: tws:TW482
2. Glyoxalase Ii, EC 3.1.2.6
   (R)-S-Lactoylglutathione + H2O <=> GSH + D-Lactate + H+  (cytosol)
   Genes: haxi:HAALTHF_35130n
Subsystem: Pyruvate metabolism

1. O-Phospho-4-hydroxy-L-threonine phospho-lyase (adding water), EC 4.2.3.1
   4-(Phosphonooxy)-threonine + H2O => 4-Hydroxy-L-threonine + Phosphate  (cytosol)
   Genes: twh:TWT_438
Subsystem: Vitamin B6 metabolism

1. NITROGENASE-RXN, EC 1.18.6.1
   8 Reduced-ferredoxins + 16 H2O + 16 ATP + N2 <=> 8 Oxidized-ferredoxins + 16 ADP + 16 Phosphate + 2 NH3 + 6 H+ + H2  (cytosol)
Subsystem: nitrogen fixation I (ferredoxin)

1. RXN-11126
   2 N5-formyl-N5-hydroxy-L-ornithine + L-2,4-Diaminobutyrate + L-Glutamate + L-Lysine + L-Arginine + 2 L-Serine + L-Tyrosine + 2 L-Threonine <=> ferribactin + 12 H2O  (cytosol)
2. rxn42091_c
   11 ATP + L-Glutamate + L-Lysine + L-Arginine + 2 L-Serine + L-Tyrosine + 2 L-Threonine + L-2,4-Diaminobutyrate + 2 N5-formyl-N5-hydroxy-L-ornithine <=> H2O + 11 PPi + 11 AMP + 22 H+ + ferribactin  (cytosol)
Subsystem: pyoverdine I biosynthesis

1. L-Alpha-Aminoadipate Delta-Semialdehyde:Nad+ Oxidoreductase, EC 1.2.1.31
   Allysine + NAD(P)+ + H2O <=> NADH-P-OR-NOP + 2 H+ + L-2-Aminoadipate  (cytosol)
Subsystem: L-lysine degradation XI (mammalian)

1. Rxnqt-4383.M, EC 2.3.1.15
   Glycerol-3-phosphate + strcoa <=> CoA + 1-octadecanoyl-sn-glycerol 3-phosphate  (cytosol)
Subsystem: superpathway of phospholipid biosynthesis I (bacteria)

1. Trans-Rxn0-239.Cp
   Nitrite [extracellular] + Nitrate [extracellular] <=> Nitrite [cytosol] + Nitrate [cytosol]
Subsystem: nitrate reduction I (denitrification)

1. rxn45744_c
   (2S)-2,3-bis{[(3R,7R,11R)-3,7,11,15-tetramethylhexadecyl]oxy}propyl phosphate + 16 Oxidized-ferredoxins <=> 2,3-Bis-O-(geranylgeranyl)glycerol 1-phosphate + 16 H+ + 16 Reduced-ferredoxins  (cytosol)
2. rxn46348_c, EC 1.3.1.101
   8 NAD(P)+ + (2S)-2,3-bis{[(3R,7R,11R)-3,7,11,15-tetramethylhexadecyl]oxy}propyl phosphate <=> 8 H+ + 2,3-Bis-O-(geranylgeranyl)glycerol 1-phosphate + 8 NADH-P-OR-NOP  (cytosol)
Subsystem: archaetidylserine and archaetidylethanolamine biosynthesis

1. L-Lysine:Pyruvate Aminotransferase
   Pyruvate + L-Lysine <=> L-Alanine + Allysine  (cytosol)
Subsystem: L-lysine degradation IX

1. RXN-9458.ce
   2 Fe2+ [extracellular] <=> 2 Fe2+ [cytosol]
Subsystem: iron reduction and absorption

1. Ara-C Kinase, EC 2.7.1.74
   UTP + Deoxycytidine <=> UDP + H+ + dCMP  (cytosol)
Subsystem: pyrimidine deoxyribonucleosides salvage

1. Reduced Flavodoxin:Dinitrogen Oxidoreductase (Atp-Hydrolysing), EC 1.19.6.1
   H2O + ATP + 7 H+ + N2 + 6 Reduced-flavodoxins <=> ADP + Phosphate + 2 NH3 + 6 Oxidized-flavodoxins  (cytosol)
Subsystem: nitrogen fixation II (flavodoxin)

1. rxn41427_c, EC 2.8.1.m
   3 H+ + H2S + L-Aspartate4-semialdehyde + 2 Reduced-ferredoxins <=> H2O + Homocysteine + 2 Oxidized-ferredoxins  (cytosol)
Subsystem: L-methionine biosynthesis IV (archaea)

1. RXN-2802
   2 H2O + Acetyl-CoA => CoA + Glyoxalate + 5 H+  (cytosol)
Subsystem: formaldehyde assimilation I (serine pathway)

1. Methionine G-Lyase, EC 4.4.1.11
   H2O + L-Methionine => NH3 + 2-Oxobutyrate + MTTL  (cytosol)
Subsystem: dimethyl sulfide biosynthesis from methionine

1. R09996
   2 NO <=> O2 + N2  (cytosol)
Subsystem: nitrite-dependent anaerobic methane oxidation

1. 1,3-dihydroxyacetone reductase, EC 1.1.1.-
   H+ + Glycerone + NADH-P-OR-NOP <=> Glycerol + NAD(P)+  (cytosol)
Subsystem: cytidine-5'-diphosphate-glycerol biosynthesis